One subsystem of AGORA2 Bacteroides vulgatus ERR2230150, a genome-scale metabolic model of Bacteroides vulgatus ERR2230150, version 2.01: 8 reactions and 4 genes.

reaction | equation | compartment | EC | gene rule | PMID
N-acetylglutamate synthase | Acetyl-CoA + L-glutamate => N-acetyl-L-glutamate(2-) + CoA + H+ | cytosol | 2.3.1.1 | - | -
Acetylornithine deacetylase, reversible | N(2)-acetyl-L-ornithine + H2O <=> Acetate + Ornithine | cytosol | 3.5.1.14, 3.5.1.16 | ERR2230150.contigs.RAST.CDS.2492 | -
ornithine carbamoyltransferase | Carbamoyl phosphate + Ornithine <=> L-citrulline + H+ + phosphate | cytosol | 2.1.3.3 | ERR2230150.contigs.RAST.CDS.3324 | -
Ornithine Decarboxylase | H+ + Ornithine => CO2 + Putrescine | cytosol | 4.1.1.17 | - | -
Spermidine Synthase | S-Adenosylmethioninamine + Putrescine => 5-Methylthioadenosine + H+ + Spermidine | cytosol | 2.5.1.16 | - | -
N-acetyl-g-glutamyl-phosphate reductase | 2-acetamido-5-oxopentanoate + NADP+ + phosphate <=> N-acetyl-L-gamma-glutamyl phosphate(3-) + H+ + NADPH | cytosol | 1.2.1.38 | ERR2230150.contigs.RAST.CDS.1277 | -
Arginase | L-arginine + H2O => Ornithine + Urea | cytosol | 3.5.3.1 | ERR2230150.contigs.RAST.CDS.836 | -
L-Glutamate 5-Semialdehyde Dehydratase (Spontaneous) | L-Glutamate 5-semialdehyde => 1-Pyrroline-5-carboxylate + H2O + H+ | cytosol | - | - | -

Subsystem: Urea cycle